S76_minglc_871_04-11-2021 (andreas-wagner-uzh/community-assembly-2022): Phenylalanine metabolism
Organism: an organism or community that the file does not name
13 reactions.
The model file names no subsystems; reactions are grouped by the subsystem or pathway that their identifiers have in BiGG, VMH, KEGG or MetaCyc, so a group may be only a fragment of its pathway.

reaction | equation | compartment | EC | gene rule | PMID
R05772: trans-feruloyl-CoA hydro-lyase | H2O + Feruloyl-CoA <=> 4-Hydroxy-3-methoxyphenyl-beta-hydroxypropionyl-CoA | cytosol | - | - | -
R01795: L-Phenylalanine,tetrahydrobiopterin:oxygen oxidoreductase | O2 + L-Phenylalanine + Tetrahydrobiopterin => H2O + L-Tyrosine + Dihydrobiopterin | cytosol | - | - | -
R02452: Benzoyl-CoA:glycine N-benzoyltransferase | CoA + Hippurate => Glycine + Benzoyl-CoA | cytosol | - | - | -
R02613: Phenethylamine:oxygen oxidoreductase (deaminating) | H2O + O2 + peamn <=> NH3 + H2O2 + pacald | cytosol | - | - | -
R02450: Phenylglyoxylate:NAD+ oxidoreductase | NAD + CoA + Benzoylformate => NADH + CO2 + H+ + Benzoyl-CoA | cytosol | - | - | -
R01308: rxn00970 | 2 H2O + NAD + 4-Coumarate => NADH + Acetate + H+ + 4hbz | cytosol | - | - | -
R03709: 3-(2-Hydroxyphenyl)propanoate:NAD+ oxidoreductase | NADH + H+ + trans-2-Hydroxycinnamate => NAD + Melilotate | cytosol | - | - | -
R03369: 3-(2-hydroxyphenyl)propanoate,NADH2:oxygen | NADH + O2 + H+ + Melilotate => H2O + NAD + dhpppn | cytosol | - | - | -
R08838: benzoate,NADPH:oxygen oxidoreductase (2-hydroxylating) | NADPH + O2 + H+ + Benzoate => H2O + NADP + SALC | cytosol | - | - | -
R00688: L-phenylalanine:NAD+ oxidoreductase (deaminating) | H2O + NAD + L-Phenylalanine <=> NADH + NH3 + H+ + phpyr | cytosol | - | - | -
R01377: Phenylpyruvate carboxy-lyase | phpyr => CO2 + pacald | cytosol | - | - | -
R01582: D-Phenylalanine:2-oxoglutarate aminotransferase | 2-Oxoglutarate + D-Phenylalanine <=> phpyr + glu-D | cytosol | - | - | -
R06942: (3S)-3-hydroxyacyl-CoA hydro-lyase | H2O + 23dhacoa => 3hadpcoa | cytosol | - | - | -